Pathway: Riboflavin metabolism - Serratia plymuthica S13
KEGG pathway sry00740
Organism: Serratia plymuthica S13 (Prokaryotes > Bacteria > Enterobacteria > Serratia)
The steps and any description are KEGG's general ones. This genome's genes are matched to them by orthology.
Class: Metabolism > Metabolism of cofactors and vitamins

## Riboflavin biosynthesis, plants and bacteria, GTP => riboflavin/FMN/FAD (module M00125, complete in this genome)
1) GTP => 2,5-Diamino-6-(5-phospho-D-ribosylamino)pyrimidin-4(3H)-one. GTP + 4 H2O <=> Formate + 2,5-Diamino-6-(5-phospho-D-ribosylamino)pyrimidin-4(3H)-one + 2 Orthophosphate (R00425, EC 3.5.4.25). Catalysed by GTP cyclohydrolase II: ribA (M621_13655).
2) 2,5-Diamino-6-(5-phospho-D-ribosylamino)pyrimidin-4(3H)-one => 5-Amino-6-(5'-phosphoribosylamino)uracil. 2,5-Diamino-6-(5-phospho-D-ribosylamino)pyrimidin-4(3H)-one + H2O <=> 5-Amino-6-(5'-phosphoribosylamino)uracil + Ammonia (R03459, EC 3.5.4.26). Catalysed by diaminohydroxyphosphoribosylaminopyrimidine deaminase / 5-amino-6-(5-phosphoribosylamino)uracil reductase: ribD (M621_04990).
3) 5-Amino-6-(5'-phosphoribosylamino)uracil => 5-Amino-6-(5'-phospho-D-ribitylamino)uracil. 5-Amino-6-(5'-phospho-D-ribitylamino)uracil + NADP+ <=> 5-Amino-6-(5'-phosphoribosylamino)uracil + NADPH + H+ (R03458, EC 1.1.1.193). Catalysed by diaminohydroxyphosphoribosylaminopyrimidine deaminase / 5-amino-6-(5-phosphoribosylamino)uracil reductase: ribD.
4) 5-Amino-6-(5'-phospho-D-ribitylamino)uracil => 5-Amino-6-(1-D-ribitylamino)uracil. 5-Amino-6-(5'-phospho-D-ribitylamino)uracil + H2O <=> 5-Amino-6-(1-D-ribitylamino)uracil + Orthophosphate (R07280, EC 3.1.3.104). Catalysed by FMN hydrolase / 5-amino-6-(5-phospho-D-ribitylamino)uracil phosphatase: M621_00725.
5) New starting compound: D-Ribulose 5-phosphate => L-3,4-Dihydroxybutan-2-one 4-phosphate. D-Ribulose 5-phosphate <=> L-3,4-Dihydroxybutan-2-one 4-phosphate + Formate (R07281, EC 4.1.99.12). Catalysed by 3,4-dihydroxy 2-butanone 4-phosphate synthase: ribB (M621_22320).
6) 5-Amino-6-(1-D-ribitylamino)uracil + L-3,4-Dihydroxybutan-2-one 4-phosphate => 6,7-Dimethyl-8-(D-ribityl)lumazine. 5-Amino-6-(1-D-ribitylamino)uracil + L-3,4-Dihydroxybutan-2-one 4-phosphate <=> 6,7-Dimethyl-8-(D-ribityl)lumazine + 2 H2O + Orthophosphate (R04457, EC 2.5.1.78). Catalysed by 6,7-dimethyl-8-ribityllumazine synthase: ribH (M621_04995).
7) 6,7-Dimethyl-8-(D-ribityl)lumazine => Riboflavin. 2 6,7-Dimethyl-8-(D-ribityl)lumazine <=> Riboflavin + 5-Amino-6-(1-D-ribitylamino)uracil (R00066, EC 2.5.1.9). Catalysed by riboflavin synthase: M621_11055.
8) Riboflavin => FMN. ATP + Riboflavin <=> ADP + FMN (R00549, EC 2.7.1.26). Catalysed by riboflavin kinase / FMN adenylyltransferase: M621_03005.
9) FMN => FAD. ATP + FMN <=> Diphosphate + FAD (R00161, EC 2.7.7.2). Catalysed by riboflavin kinase / FMN adenylyltransferase: M621_03005.

## Further reactions
* FMN => Riboflavin. FMN + H2O <=> Riboflavin + Orthophosphate (R00548, EC 3.1.3.102, 3.1.3.2). Catalysed by acid phosphatase (class A): M621_15970; FMN hydrolase / 5-amino-6-(5-phospho-D-ribitylamino)uracil phosphatase: M621_00725.
* Riboflavin => Reduced riboflavin. Reduced riboflavin + NADP+ <=> Riboflavin + NADPH + H+ (R05707, EC 1.5.1.41). Catalysed by NAD(P)H-flavin reductase: fre (M621_01070).
* FMN => Reduced FMN. Reduced FMN + NAD+ <=> FMN + NADH + H+ (R05705, EC 1.5.1.36, 1.5.1.41). Catalysed by flavin reductase (NADH): hpaC (M621_02655); NAD(P)H-flavin reductase: fre.
* Dimethylallyl phosphate + Reduced FMN => Prenylated FMNH2. Dimethylallyl phosphate + Reduced FMN <=> Prenylated FMNH2 + Orthophosphate (R11225, EC 2.5.1.129). Catalysed by flavin prenyltransferase: M621_17640.
* FMN => Reduced FMN. Reduced FMN + NADP+ <=> FMN + NADPH + H+ (R05706, EC 1.5.1.38). Catalysed by FMN reductase: M621_08905.
* Riboflavin => Reduced riboflavin. Reduced riboflavin + NAD+ <=> Riboflavin + NADH + H+ (R09750, EC 1.5.1.36, 1.5.1.41). Catalysed by flavin reductase (NADH): hpaC; NAD(P)H-flavin reductase: fre.
* FAD => FADH2. FADH2 + NAD+ <=> FAD + NADH + H+ (R09748, EC 1.5.1.36). Catalysed by flavin reductase (NADH): hpaC.
* Dimethylallyl diphosphate => Dimethylallyl phosphate. Dimethylallyl diphosphate + H2O <=> Dimethylallyl phosphate + Orthophosphate (R12896, EC 3.6.1.-). Catalysed by ADP-ribose diphosphatase: nudF (M621_22260); phosphatase NudJ: M621_10210.
* Prenol => Dimethylallyl phosphate. Prenol + ATP <=> Dimethylallyl phosphate + ADP (R12897, EC 2.7.1.-). Catalysed by hydroxyethylthiazole kinase: M621_19015.

## Compounds on the reference map, across all species
FAD; GTP; FMN; D-Ribulose 5-phosphate; Dimethylallyl diphosphate; Riboflavin; Ribitol; Reduced riboflavin; 5-Amino-6-(5'-phosphoribosylamino)uracil; 2,5-Diamino-6-(5-phospho-D-ribosylamino)pyrimidin-4(3H)-one; FADH2; Prenol; Lumichrome; Reduced FMN; Dimethylbenzimidazole; 6,7-Dimethyl-8-(D-ribityl)lumazine; 5-Amino-6-(5'-phospho-D-ribitylamino)uracil; 5-Amino-6-(1-D-ribitylamino)uracil; 7-Hydroxy-6-methyl-8-ribityllumazine; L-3,4-Dihydroxybutan-2-one 4-phosphate; 2-Amino-5-formylamino-6-(5-phospho-D-ribosylamino)pyrimidin-4(3H)-one; 2,5-Diamino-6-(5-phospho-D-ribitylamino)pyrimidin-4(3H)-one; Dimethylallyl phosphate; Prenylated FMNH2

## Modules complete in this genome
* Riboflavin biosynthesis, plants and bacteria, GTP => riboflavin/FMN/FAD (M00125)

## Related pathways
* Pentose phosphate pathway; Pentose and glucuronate interconversions; Purine metabolism; Porphyrin metabolism; Terpenoid backbone biosynthesis
